AGORA2 Escherichia coli p0305293 4: Pyruvate metabolism
Organism: Escherichia coli p0305293 4
24 reactions and 35 genes.

1. acetaldehyde dehydrogenase (acetylating), EC 1.2.1.10
   Acetaldehyde + CoA + NAD+ <-> Acetyl-CoA + H+ + NADH  (cytosol)
   Genes: ECP03052934_RS15305 or ECP03052934_RS08650

2. Acetyl-CoA:carbon-dioxide ligase (ADP-forming), EC 6.4.1.2
   Acetyl-CoA + Carboxybiotin-carboxyl-carrier protein -> Holocarboxylase (biotin covalent bound to Lys residue of apoC) + Malonyl-CoA  (cytosol)
   Genes: ECP03052934_RS14715 and ECP03052934_RS03035

3. Pyruvate-flavodoxin oxidoreductase (EC 1.2.7.-), EC 1.2.7.1
   Acetyl-CoA + CO2 + Reduced ferredoxin <-> CoA + Oxidized ferredoxin + H+ + Pyruvate  (cytosol)
   Genes: ECP03052934_RS09525

4. D-Lactate Dehydrogenase, EC 1.1.1.28
   D-lactate + NAD+ <-> H+ + NADH + Pyruvate  (cytosol)
   Genes: ECP03052934_RS09540 or ECP03052934_RS13820

5. pyruvate formate lyase, EC 2.3.1.54
   CoA + Pyruvate -> Acetyl-CoA + Formate  (cytosol)
   Genes: (ECP03052934_RS19240 or ECP03052934_RS23520 or ECP03052934_RS06540) or (ECP03052934_RS06985 or ECP03052934_RS06545 or ECP03052934_RS23525)

6. phosphotransacetylase, EC 2.3.1.8
   Acetyl-CoA + phosphate <-> Acetyl phosphate + CoA  (cytosol)
   Genes: ECP03052934_RS14620

7. acetate kinase, EC 2.7.2.1
   Acetate + ATP <-> Acetyl phosphate + ADP  (cytosol)
   Genes: ECP03052934_RS19245 or ECP03052934_RS14615

8. acylphosphatase (2), EC 3.6.1.7
   Acetyl phosphate + H2O -> Acetate + H+ + phosphate  (cytosol)
   Genes: ECP03052934_RS07330

9. Formate-hydrogen lyase, EC 1.2.1.2, 1.12.1.2
   Formate + H+ -> CO2 + Hydrogen  (cytosol)

10. pyruvate oxidase, EC 1.2.2.2
   H2O + Pyruvate + Ubiquinone-8 -> Acetate + CO2 + Ubiquinol-8  (cytosol)
   Genes: ECP03052934_RS06825

11. 2-Oxogluterate synthase, EC 1.2.4.2, 1.8.1.4, 2.3.1.61
   CO2 + NADH + Succinyl-CoA -> 2-Oxoglutarate + CoA + NAD+  (cytosol)
   Genes: ECP03052934_RS05640 or ECP03052934_RS05645

12. alcohol dehydrogenase (glycerol), EC 1.1.1.1
   D-Glyceraldehyde + H+ + NADH <-> Glycerol + NAD+  (cytosol)
   Genes: ECP03052934_RS03715 or ECP03052934_RS21490 or ECP03052934_RS08650 or ECP03052934_RS25165 or ECP03052934_RS10015

13. Lactaldehyde Dehydrogenase, EC 1.2.1.22
   H2O + (S)-lactaldehyde + NAD+ -> 2 H+ + L-lactate + NADH  (cytosol)
   Genes: ECP03052934_RS21485 or ECP03052934_RS09690

14. L-Lactate dehydrogenase, irreversible
   2 Ferricytochrome c + L-lactate -> 2 Ferrocytochrome C + 2 H+ + Pyruvate  (cytosol)
   Genes: ECP03052934_RS21590

15. L-Lactate dehydrogenase (ubiquinone), EC 1.1.2.3
   L-lactate + Ubiquinone-8 -> Pyruvate + Ubiquinol-8  (cytosol)
   Genes: ECP03052934_RS21590

16. L-Lactate dehydrogenase (menaquinone), EC 1.1.2.3
   L-lactate + Menaquinone 8 -> Menaquinol 8 + Pyruvate  (cytosol)
   Genes: ECP03052934_RS21590

17. Malic Enzyme (NADP), EC 1.1.1.40
   L-malate + NADP+ -> CO2 + NADPH + Pyruvate  (cytosol)
   Genes: ECP03052934_RS15345

18. phosphoenolpyruvate carboxylase, reversible, EC 4.1.1.31
   H+ + Oxaloacetate + phosphate <-> CO2 + H2O + Phosphoenolpyruvate  (cytosol)
   Genes: ECP03052934_RS23545

19. Dihydroxyacetone phosphotransferase, EC 2.7.1.121
   glycerone + Phosphoenolpyruvate -> Dihydroxyacetone phosphate + Pyruvate  (cytosol)
   Genes: ECP03052934_RS08430 or ECP03052934_RS08430 or ECP03052934_RS08430 or ECP03052934_RS08435 or ECP03052934_RS08430 or ECP03052934_RS08440

20. Methylglyoxal Synthase, EC 4.2.3.3
   Dihydroxyacetone phosphate -> methylglyoxal + phosphate  (cytosol)
   Genes: ECP03052934_RS07300

21. Lactoylglutathione Lyase, EC 4.4.1.5
   Reduced glutathione + methylglyoxal -> (R)-S-lactoylglutathionate(1-)  (cytosol)
   Genes: ECP03052934_RS11190

22. Hydroxyacylglutathione Hydrolase, EC 3.1.2.6
   H2O + (R)-S-lactoylglutathionate(1-) -> Reduced glutathione + H+ + D-lactate  (cytosol)
   Genes: ECP03052934_RS03160

23. D-Lactate dehydrogenase irreversible, EC 1.1.2.4, 1.1.2.5
   2 Ferricytochrome c + D-lactate -> 2 Ferrocytochrome C + 2 H+ + Pyruvate  (cytosol)
   Genes: ECP03052934_RS09540 or ECP03052934_RS13820

24. D-lactate dehydrogenase, EC 1.1.2.4
   D-lactate + Ubiquinone-8 -> Pyruvate + Ubiquinol-8  (cytosol)
   Genes: ECP03052934_RS09540 or ECP03052934_RS13820

Genes: ECP03052934_RS15305, ECP03052934_RS08650, ECP03052934_RS14715, ECP03052934_RS03035, ECP03052934_RS19245, ECP03052934_RS14615, ECP03052934_RS07330, ECP03052934_RS05640, ECP03052934_RS05645, ECP03052934_RS03715, ECP03052934_RS21490, ECP03052934_RS25165, ECP03052934_RS10015, ECP03052934_RS08430, ECP03052934_RS08435, ECP03052934_RS08440, ECP03052934_RS09540, ECP03052934_RS13820, ECP03052934_RS03160, ECP03052934_RS21485, ECP03052934_RS09690, ECP03052934_RS11190, ECP03052934_RS21590, ECP03052934_RS15345, ECP03052934_RS07300, ECP03052934_RS19240, ECP03052934_RS23520, ECP03052934_RS06540, ECP03052934_RS06985, ECP03052934_RS06545, ECP03052934_RS23525, ECP03052934_RS09525, ECP03052934_RS06825, ECP03052934_RS23545, ECP03052934_RS14620